Glutathione metabolism in Escherichia coli PA8
Subsystem of AGORA2 Escherichia coli PA8, a genome-scale metabolic model of Escherichia coli PA8, version 2.01. It holds 8 reactions and 14 genes.

- L-3-Cyanoalanine + L-glutamate + H+ <=> gamma-Glutamyl-beta-cyanoalanine + H2O in the cytosol. (5-Glutamyl)-peptide:amino-acid 5-glutamyltransferase (EC 2.3.2.2), encoded by ECPA8_RS03940.
- L-3-Cyanoalanine + L-glutamate + 2 H+ => gamma-Glutamyl-3-aminopropiononitrile + CO2 + H2O in the cytosol. (5-Glutamyl)-peptide:amino-acid 5-glutamyltransferase (EC 2.3.2.2), encoded by ECPA8_RS03940.
- L-cysteinylglycine + H2O => L-cysteine + Glycine in the cytosol. Alanyl Aminopeptidase (Cys-Gly) (EC 3.4.11.1, 3.4.11.2, 3.4.11.23, 3.4.13.-, 3.4.13.18), encoded by ECPA8_RS21520 or ECPA8_RS00040 or ECPA8_RS08835 or ECPA8_RS10505 or ECPA8_RS21045 or (ECPA8_RS27200 or ECPA8_RS27195) or ECPA8_RS08185 or (ECPA8_RS27195 or ECPA8_RS22680 or ECPA8_RS27200).
- ATP + L-cysteine + L-glutamate => ADP + gamma-L-Glutamyl-L-cysteine + H+ + phosphate in the cytosol. Gamma-Glutamylcysteine Synthetase (EC 6.3.2.2), encoded by ECPA8_RS07375.
- ATP + gamma-L-Glutamyl-L-cysteine + Glycine => ADP + Reduced glutathione + H+ + phosphate in the cytosol. Glutathione Synthetase (EC 6.3.2.3), encoded by ECPA8_RS06055.
- 2 Reduced glutathione + Hydrogen peroxide => Oxidized glutathione + 2 H2O in the cytosol. Glutathione Peroxidase (EC 1.11.1.9), encoded by ECPA8_RS13410.
- 2 Reduced glutathione + NADP+ <=> Oxidized glutathione + H+ + NADPH in the cytosol. glutathione disulfide reductase (EC 1.8.1.7), encoded by ECPA8_RS03550.
- L-cysteinylglycine + L-glutamate => Reduced glutathione + H2O in the cytosol. Gamma-glutamyltransferase (EC 2.3.2.2), encoded by ECPA8_RS03940.

Genes: ECPA8_RS03940, ECPA8_RS21520, ECPA8_RS00040, ECPA8_RS08835, ECPA8_RS10505, ECPA8_RS21045, ECPA8_RS27200, ECPA8_RS27195, ECPA8_RS08185, ECPA8_RS22680, ECPA8_RS07375, ECPA8_RS13410, ECPA8_RS03550, ECPA8_RS06055